Lactobacillus plantarum strain FlyG10.1.9 (Tjmoutinho/Lactobacillus): genome-scale metabolic model of Lactiplantibacillus plantarum
File 1590.616.xml in the GitHub repository Tjmoutinho/Lactobacillus.

The model has 1129 reactions, 1170 metabolites and 698 genes. Metabolites by compartment: cytosol 1068, extracellular 102.
The model file names no subsystems; reactions are grouped by the subsystem or pathway that their identifiers have in BiGG, VMH, KEGG or MetaCyc, so a group may be only a fragment of its pathway.

Subsystems (reactions, genes):
- Reactions with no subsystem: 289, 259
- Transport: 107, 116
- Exchange and demand reactions: 103, 0
- Purine metabolism: 46, 42
- Pyrimidine metabolism: 42, 43
- Glycolysis / Gluconeogenesis: 22, 45
- Arginine and proline metabolism: 21, 18
- Glycine, serine and threonine metabolism: 21, 29
- Cysteine and methionine metabolism: 18, 20
- Fatty acid biosynthesis: 18, 5
- Porphyrin and chlorophyll metabolism: 18, 5
- Galactose metabolism: 16, 21
- Phenylalanine, tyrosine and tryptophan biosynthesis: 16, 15
- Pentose phosphate pathway: 16, 22
- Histidine metabolism: 15, 16
- Amino sugar and nucleotide sugar metabolism: 15, 18
- Alanine, aspartate and glutamate metabolism: 14, 21
- Pentose and glucuronate interconversions: 13, 19
- Pantothenate and CoA biosynthesis: 11, 8
- One carbon pool by folate: 11, 8
- Folate biosynthesis: 10, 8
- Starch and sucrose metabolism: 10, 16
- Glycerophospholipid metabolism: 10, 11
- Terpenoid backbone biosynthesis: 9, 13
- Pyruvate metabolism: 9, 19
- Fructose and mannose metabolism: 9, 11
- Propanoate metabolism: 8, 16
- Riboflavin metabolism: 8, 6
- Thiamine metabolism: 8, 9
- Glyoxylate and dicarboxylate metabolism: 8, 7
- Nicotinate and nicotinamide metabolism: 8, 9
- Peptidoglycan biosynthesis: 7, 6
- Streptomycin biosynthesis: 7, 11
- Lysine biosynthesis: 7, 4
- Vitamin B6 metabolism: 7, 5
- Naphthalene degradation: 7, 6
- Ubiquinone and other terpenoid-quinone biosynthesis: 7, 8
- Primary bile acid biosynthesis: 6, 5
- Anthocyanin biosynthesis: 6, 1
- Glutathione metabolism: 5, 6
- Sphingolipid metabolism: 5, 4
- beta-Alanine metabolism: 4, 4
- Atrazine degradation: 4, 3
- Retinol metabolism: 4, 6
- Carbon fixation in photosynthetic organisms: 4, 7
- Glycerolipid metabolism: 4, 10
- Methane metabolism: 3, 6
- Phenylalanine metabolism: 3, 4
- Phosphonate and phosphinate metabolism: 3, 4
- Taurine and hypotaurine metabolism: 3, 6
- Geraniol degradation: 3, 1
- Steroid biosynthesis: 3, 1
- Lysine degradation: 3, 2
- Aminobenzoate degradation: 3, 2
- Valine, leucine and isoleucine degradation: 3, 2
- superpathway of chorismate metabolism: 3, 2
- Drug metabolism - cytochrome P450: 3, 5
- Tryptophan metabolism: 3, 2
- D-Glutamine and D-glutamate metabolism: 3, 3
- Limonene and pinene degradation: 2, 1
- Ascorbate and aldarate metabolism: 2, 4
- Inositol phosphate metabolism: 2, 1
- Arachidonic acid metabolism: 2, 1
- Ether lipid metabolism: 2, 1
- Polycyclic aromatic hydrocarbon degradation: 2, 1
- Chloroalkane and chloroalkene degradation: 2, 5
- Fatty Acid Degradation: 2, 5
- D-Alanine metabolism: 2, 2
- Carotenoid biosynthesis: 2, 2
- Glycosphingolipid biosynthesis - ganglio series: 2, 2
- Benzoate degradation: 2, 1
- Zeatin biosynthesis: 2, 1
- Drug metabolism - other enzymes: 2, 3
- Tyrosine metabolism: 2, 10
- Biosynthesis of siderophore group nonribosomal peptides: 1, 1
- S-adenosyl-L-methionine cycle I: 1, 1
- superpathway of purines degradation in plants: 1, 1
- homospermidine biosynthesis: 1, 1
- (aminomethyl)phosphonate degradation: 1, 1
- Tropane, piperidine and pyridine alkaloid biosynthesis: 1, 1
- 2-deoxy-D-glucose 6-phosphate degradation: 1, 1
- pyruvate fermentation to opines: 1, 1
- L-proline biosynthesis II (from arginine): 1, 4
- poly(ribitol phosphate) wall teichoic acid biosynthesis I (B. subtilis): 1, 1
- fructan biosynthesis: 1, 2
- glycerol degradation I: 1, 5
- citrate lyase activation: 1, 1
- Clavulanic acid biosynthesis: 1, 2
- Synthesis and degradation of ketone bodies: 1, 1
- Lipoic acid metabolism: 1, 2
- succinoglycan biosynthesis: 1, 3
- Flavone and flavonol biosynthesis: 1, 2
- Butanoate metabolism: 1, 1
- rubber biosynthesis: 1, 1
- Nitrogen metabolism: 1, 1
- sophoraflavanone G biosynthesis: 1, 1
- galactitol degradation: 1, 1
- glycerol degradation V: 1, 4
- heterolactic fermentation: 1, 2
- ATP biosynthesis: 1, 4
- Citrate cycle (TCA cycle): 1, 1
- Lipopolysaccharide biosynthesis: 1, 1
- superpathway of methylglyoxal degradation: 1, 2
- aerobic respiration I (cytochrome c): 1, 1
- dibenzothiophene desulfurization: 1, 3
- lactose degradation II: 1, 1
- Cyanoamino acid metabolism: 1, 1
- ophiobolin F biosynthesis: 1, 2
- Metabolism of xenobiotics by cytochrome P450: 1, 5
- L-methionine salvage from L-homocysteine: 1, 1
- L-lysine biosynthesis V: 1, 1
- Sesquiterpenoid and triterpenoid biosynthesis: 1, 1
- Styrene degradation: 1, 1
- C5-Branched dibasic acid metabolism: 1, 1
- sedoheptulose bisphosphate bypass: 1, 4
- pentose phosphate pathway (oxidative branch) I: 1, 1
- superpathway of pentose and pentitol degradation: 1, 1
- superpathway of ergosterol biosynthesis I: 1, 0
- L-isoleucine degradation I: 1, 0
- L-leucine degradation I: 1, 0
- enterobacterial common antigen biosynthesis: 1, 0

Biomass reaction GramPositiveBiomass auto biomass: 41.2914 ATP + 0.00793966 NAD + 0.00793966 NADP + 0.00793966 CoA + 0.00793966 FAD + 0.00793966 Pyridoxal phosphate + 0.00793966 S-Adenosyl-L-methionine + 0.261005 L-Glutamate + 0.00793966 Heme + 0.00793966 Mn2+ + 0.409331 Glycine + 0.00793966 Zn2+ + 0.267561 L-Alanine + 0.0424026 GTP + 0.323695 L-Lysine + 0.148326 L-Aspartate + 0.00793966 GSH + 0.00793966 Sulfate + 0.193398 L-Arginine + 0.0261242 CTP + 0.261005 L-Glutamine + 0.216753 L-Serine + 0.00793966 TPP + 0.00793966 Cu2+ + 0.113498 L-Methionine + 0.0282247 UTP + 0.00793966 Ca2+ + 0.0544956 L-Tryptophan + 0.176189 L-Phenylalanine + 41.257 H+ + 0.11104 L-Tyrosine + 0.056954 L-Cysteine + 0.00793966 Tetrahydrofolate + 0.00793966 Cl- + 0.34746 L-Leucine + 0.0149236 dATP + 0.00793966 Putrescine + 0.0819482 L-Histidine + 0.161028 L-Proline + 0.148326 L-Asparagine + 0.00793966 Co2+ + 0.307716 L-Valine + 0.186842 L-Threonine + 0.00793966 Calomide + 0.00793966 10-Formyltetrahydrofolate + 0.00793966 K+ + 0.00793966 Riboflavin + 0.0119513 dGTP + 0.00793966 Mg + 0.00793966 Spermidine + 0.270429 L-Isoleucine + 0.00793966 5-Methyltetrahydrofolate + 0.0119513 dCTP + 0.0149236 TTP + 0.00793966 Siroheme + 0.00180606 Bactoprenyl diphosphate + 0.00793966 Fe2+ + 0.00793966 fe3 + 0.00180606 tcam + 0.00793966 ACP + 0.00793966 2-Demethylmenaquinone 8 + 0.00793966 Menaquinone 8 + 0.00858713 phosphatidylethanolamine dioctadecanoyl + 0.00858713 Phosphatidylglycerol dioctadecanoyl + 0.00793966 Ubiquinone-8 + 0.00180606 Peptidoglycan polymer (n subunits) + 0.00180606 glycerol teichoic acid (n=45), linked, unsubstituted + 0.00180606 glycerol teichoic acid (n=45), linked, D-ala substituted + 0.00180606 glycerol teichoic acid (n=45), linked, glucose substituted + 0.00858713 Diisoheptadecanoylphosphatidylethanolamine + 0.00858713 Dianteisoheptadecanoylphosphatidylethanolamine + 0.00858713 Diisoheptadecanoylphosphatidylglycerol + 0.00858713 Dianteisoheptadecanoylphosphatidylglycerol + 0.00180606 Stearoyllipoteichoic acid (n=24), linked, unsubstituted + 0.00180606 Isoheptadecanoyllipoteichoic acid (n=24), linked, unsubstituted + 0.00180606 Anteisoheptadecanoyllipoteichoic acid (n=24), linked, unsubstituted + 0.00180606 Stearoyllipoteichoic acid (n=24), linked, glucose substituted + 0.00180606 Isoheptadecanoyllipoteichoic acid (n=24), linked, glucose substituted + 0.00180606 Anteisoheptadecanoyllipoteichoic acid (n=24), linked, glucose substituted + 0.00180606 Stearoyllipoteichoic acid (n=24), linked, N-acetyl-D-glucosamine + 0.00180606 Isoheptadecanoyllipoteichoic acid (n=24), linked, N-acetyl-D-glucosamine + 0.00180606 Anteisoheptadecanoyllipoteichoic acid (n=24), linked, N-acetyl-D-glucosamine + 0.00180606 Stearoyllipoteichoic acid (n=24), linked, D-alanine substituted + 0.00180606 Isoheptadecanoyllipoteichoic acid (n=24), linked, D-alanine substituted + 0.00180606 Anteisoheptadecanoyllipoteichoic acid (n=24), linked, D-alanine substituted + 0.00858713 Stearoylcardiolipin (B. subtilis) + 0.00858713 Isoheptadecanoylcardiolipin (B. subtilis) + 0.00858713 Anteisoheptadecanoylcardiolipin (B. subtilis) + Protein biosynthesis + DNA replication + RNA transcription => 45.354 H2O + 41.257 ADP + 41.2491 Phosphate + 0.184896 PPi + 0.00793966 Dimethylbenzimidazole + 0.00793966 Cobinamide + Biomass + 0.00793966 apo-ACP + 0.00722423 Peptidoglycan polymer (n-1 subunits)